One subsystem of Lactobacillus curvatus JCM 1096 = DSM 20019 (Tjmoutinho/Lactobacillus), a genome-scale metabolic model of Latilactobacillus curvatus JCM 1096 = DSM 20019: 4 reactions and 7 genes.
The model file names no subsystems; reactions are grouped by the subsystem or pathway that their identifiers have in BiGG, VMH, KEGG or MetaCyc, so a group may be only a fragment of its pathway.

reaction | equation | compartment | EC | gene rule | PMID
Palmitoyl-CoA:retinol O-acyltransferase | Palmitoyl-CoA + Retinol ⇌ CoA + Retinol palmitate | cytosol | 2.3.1.76 | 1293592_._4_._peg_._77 | -
Acyl-CoA:retinol O-acyltransferase | Retinol + Acyl-CoA ⇌ CoA + H+ + Retinyl ester | cytosol | 2.3.1.76 | 1293592_._4_._peg_._77 | -
Retinol:NAD+ oxidoreductase | NAD + Retinol ⇌ NADH + H+ + Retinal | cytosol | 1.1.1.1, 1.1.1.105 | 1293592_._4_._peg_._1077 or 1293592_._4_._peg_._1078 or 1293592_._4_._peg_._1079 or 1293592_._4_._peg_._1080 or 1293592_._4_._peg_._2853 or 1293592_._4_._peg_._646 | -
Palmitoyl-CoA:retinol O-acyltransferase | Palmitoyl-CoA + 11-cis-Retinol ⇌ CoA + 11-cis-Retinyl palmitate | cytosol | 2.3.1.76 | 1293592_._4_._peg_._77 | -

Subsystem: Retinol metabolism